One subsystem of 2702.503 (emmamglass/bacterialvaginosis_interactions), a genome-scale metabolic model of Gardnerella vaginalis: 8 reactions and 7 genes.
The model file names no subsystems; reactions are grouped by the subsystem or pathway that their identifiers have in BiGG, VMH, KEGG or MetaCyc, so a group may be only a fragment of its pathway.
Identifiers like gva:HMPREF0424_0185 are KEGG genes, often of other species, which seem to stand in for this genome's matching genes.

- NADP + beta-D-Glucose 6-phosphate <=> NADPH + 6-phospho-D-glucono-1-5-lactone + H+ in the cytosol. 6-phosphoglucose dehydrogenase (EC 1.1.1.49), encoded by gva:HMPREF0424_0185.
- H2O + 6-phospho-D-glucono-1-5-lactone <=> H+ + 6-Phospho-D-gluconate in the cytosol. 6-Phospho-D-glucono-1,5-lactone lactonohydrolase (EC 3.1.1.31), no gene assigned.
- 6-Phospho-D-gluconate + NADP <=> D-Ribulose5-phosphate + NADPH + CO2 in the cytosol. Phosphogluconate Dehydrogenase (Decarboxylating) (EC 1.1.1.351, 1.1.1.44), encoded by snu:SPNA45_01674.
- D-Ribulose5-phosphate <=> D-Xylulose5-phosphate in the cytosol. Erythrose-4-Phosphate Epimerase (EC 5.1.3.1), encoded by gvh:HMPREF9231_0758.
- Ribose 1-phosphate <=> alpha-D-Ribose 5-phosphate in the cytosol. Phosphoglucomutase (EC 5.4.2.2, 5.4.2.7), encoded by salx:SALLE_v1c03860.
- D-Ribose + ATP <=> ADP + H+ + ribose-5-phosphate in the cytosol. Ribokinase (EC 2.7.1.15), encoded by phau:PH4a_17015.
- ribose-5-phosphate + ATP <=> AMP + H+ + PRPP in the cytosol. 5-phosphoribose pyrophosphorylase (EC 2.7.6.1), encoded by gvh:HMPREF9231_0378 or gva:HMPREF0424_1015.
- deoxyribose-5-phosphate + ADP + H+ <=> Thyminose + ATP in the cytosol. Deoxyribokinase (EC 2.7.1.15), encoded by phau:PH4a_17015.

Subsystem: Pentose phosphate pathway